il1_transposed_filled_constrained (YahyaFarooqi/AntiGEM): Tyrosine, Tryptophan, and Phenylalanine Metabolism
Organism: Bacillus subtilis subsp. subtilis str. 168
12 reactions and 13 genes.
The model file names no subsystems; reactions are grouped by the subsystem or pathway that their identifiers have in BiGG, VMH, KEGG or MetaCyc, so a group may be only a fragment of its pathway.

reaction | equation | compartment | EC | gene rule | PMID
3-deoxy-D-arabino-heptulosonate 7-phosphate synthetase | D-Erythrose 4-phosphate + H2O + Phosphoenolpyruvate → 2-Dehydro-3-deoxy-D-arabino-heptonate 7-phosphate + Phosphate | cytosol | 2.5.1.54 | aroX | -
3-dehydroquinate synthase | 2-Dehydro-3-deoxy-D-arabino-heptonate 7-phosphate → 3-Dehydroquinate + Phosphate | cytosol | 4.2.3.4 | aroB | -
3-dehydroquinate dehydratase, irreversible | 3-Dehydroquinate ⇌ 3-Dehydroshikimate + H2O | cytosol | 4.2.1.10 | aroC | -
Shikimate dehydrogenase | 3-Dehydroshikimate + H+ + NADPH ⇌ NADP+ + Shikimate | cytosol | 1.1.1.25, 1.1.1.282 | aroE | -
Shikimate kinase | ATP + Shikimate → ADP + H+ + Shikimate 5-phosphate | cytosol | 2.7.1.71 | aroK | -
3-phosphoshikimate 1-carboxyvinyltransferase | Phosphoenolpyruvate + Shikimate 5-phosphate ⇌ 5-O-(1-Carboxyvinyl)-3-phosphoshikimate + Phosphate | cytosol | 2.5.1.19 | aroA | -
Chorismate synthase | 5-O-(1-Carboxyvinyl)-3-phosphoshikimate → Chorismate + Phosphate | cytosol | 4.2.3.5 | aroF | -
Chorismate mutase | Chorismate → Prephenate | cytosol | 5.4.99.5 | aroH or thrR or aroX | -
Prephenate dehydrogenase | NAD+ + Prephenate → 3-(4-Hydroxyphenyl)pyruvate + CO2 + NADH | cytosol | 1.3.1.12 | tyrA | -
Tyrosine transaminase | 2-Oxoglutarate + L-Tyrosine ⇌ 3-(4-Hydroxyphenyl)pyruvate + L-Glutamate | cytosol | 2.6.1.57, 2.6.1.5, 2.6.1.9, 2.6.1.1 | hisC or hisH | -
Phenylalanine transaminase | 2-Oxoglutarate + L-Phenylalanine ⇌ L-Glutamate + Phenylpyruvate | cytosol | 2.6.1.57, 2.6.1.5, 2.6.1.9, 2.6.1.1 | hisC or hisH | -
Prephenate dehydratase | H+ + Prephenate → CO2 + H2O + Phenylpyruvate | cytosol | 4.2.1.91, 4.2.1.51 | pheA | -